One subsystem of Path2Models BMID000000140973, a genome-scale metabolic model of Allochromatium vinosum (strain ATCC 17899 / DSM 180 / NBRC 103801 / D): 19 reactions and 25 genes.
The model assigns no subsystems; reactions are grouped by the KEGG pathway of their KEGG reaction, so a group may be only a fragment of its pathway. Arrows are two-way because the pipeline did not curate directions.

1. Acetyl-CoA:acetyl-CoA C-acetyltransferase, EC 2.3.1.16, 2.3.1.9
   CoA + acetoacetyl-CoA(4-) <-> 2 acetyl-CoA(4-)  (intracellular)
   Genes: Alvin_0063

2. 1-Deoxy-D-xylulose-5-phosphate pyruvate-lyase (carboxylating), EC 2.2.1.7
   H(+) + pyruvate + D-glyceraldehyde 3-phosphate <-> CO(2) + 1-deoxy-D-xylulose 5-phosphate(2-)  (intracellular)
   Genes: Alvin_0437 or MetaCyc_GCJK_447_MONOMER

3. 1-Deoxy-D-xylulose-5-phosphate isomeroreductase, EC 1.1.1.267
   H(+) + NADPH + 1-deoxy-D-xylulose 5-phosphate(2-) <-> 2-C-methyl-D-erythritol 4-phosphate(2-) + NADP(+)  (intracellular)
   Genes: Alvin_2050 or MetaCyc_GCJK_2093_MONOMER

4. CTP: 2-C-Methyl-D-erythritol 4-phosphate cytidylyltransferase, EC 2.7.7.60
   H(+) + diphosphate(3-) + 4-CDP-2-C-methyl-D-erythritol(2-) <-> H(+) + 2-C-methyl-D-erythritol 4-phosphate(2-) + CTP(3-)  (intracellular)
   Genes: Alvin_0393 or MetaCyc_GCJK_401_MONOMER

5. dimethyallyl diphosphate:NADP+ oxidoreductase, EC 1.17.1.2
   Dimethylallyl diphosphate + H2O + NADP(+) <-> H(+) + NADPH + 1-hydroxy-2-methyl-2-(E)-butenyl 4-diphosphate  (intracellular)
   Genes: Alvin_1596 or MetaCyc_GCJK_1621_MONOMER

6. (E)-4-hydroxy-3-methylbut-2-en-1-yl-diphosphate:oxidized ferredoxin oxidoreductase (hydrating), EC 1.17.7.1
   H(+) + 2-C-methyl-D-erythritol 2,4-cyclic diphosphate(2-) + 2 reduced ferredoxin <-> 2 oxidized ferredoxin + H2O + 1-hydroxy-2-methyl-2-(E)-butenyl 4-diphosphate  (intracellular)
   Genes: Alvin_2007 or MetaCyc_GCJK_2044_MONOMER

7. R08210, EC 1.17.1.2
   Dimethylallyl diphosphate + H2O + NAD(+) <-> H(+) + NADH(2-) + 1-hydroxy-2-methyl-2-(E)-butenyl 4-diphosphate  (intracellular)
   Genes: Alvin_1596

8. isopentenyl-diphosphate:NAD(P)+ oxidoreductase, EC 1.17.1.2
   H2O + NADP(+) + Isopentenyl diphosphate <-> H(+) + NADPH + 1-hydroxy-2-methyl-2-(E)-butenyl 4-diphosphate  (intracellular)
   Genes: Alvin_1596 or MetaCyc_GCJK_1621_MONOMER

9. isopentenyl-diphosphate:NAD+ oxidoreductase, EC 1.17.1.2
   H2O + NAD(+) + Isopentenyl diphosphate <-> H(+) + NADH(2-) + 1-hydroxy-2-methyl-2-(E)-butenyl 4-diphosphate  (intracellular)
   Genes: Alvin_1596

10. geranylgeranyl reductase, EC 1.3.1.83
   H(+) + Geranylgeranyl diphosphate + 3 NADPH <-> 3 NADP(+) + Phytyl diphosphate  (intracellular)
   Genes: Alvin_2646 or MetaCyc_GCJK_2706_MONOMER

11. ATP:4-(Cytidine 5'-diphospho)-2-C-methyl-D-erythritol 2-phosphotransferase, EC 2.7.1.148
   H(+) + 4-CDP-2-C-methyl-D-erythritol 2-phosphate + ADP <-> 4-CDP-2-C-methyl-D-erythritol(2-) + ATP  (intracellular)
   Genes: Alvin_2383 or MetaCyc_GCJK_2434_MONOMER

12. 2-Phospho-4-(cytidine 5'-diphospho)-2-C-methyl-D-erythritol CMP-lyase (cyclizing), EC 4.6.1.12
   4-CDP-2-C-methyl-D-erythritol 2-phosphate <-> 2-C-methyl-D-erythritol 2,4-cyclic diphosphate(2-) + CMP  (intracellular)
   Genes: Alvin_0394 or MetaCyc_GCJK_402_MONOMER

13. Isopentenyl-diphosphate delta3-delta2-isomerase, EC 5.3.3.2
   Dimethylallyl diphosphate <-> Isopentenyl diphosphate  (intracellular)
   Genes: Alvin_2544 or MetaCyc_GCJK_2599_MONOMER

14. GPPSYN-RXN, EC 2.5.1.1, 2.5.1.10, 2.5.1.29
   Dimethylallyl diphosphate + Isopentenyl diphosphate <-> Geranyl diphosphate + diphosphate(3-)  (intracellular)
   Genes: Alvin_0767 or Alvin_2565

15. Geranyl-diphosphate:isopentenyl-diphosphate geranyltrans-transferase, EC 2.5.1.1, 2.5.1.10, 2.5.1.29
   Geranyl diphosphate + Isopentenyl diphosphate <-> diphosphate(3-) + Farnesyl diphosphate  (intracellular)
   Genes: Alvin_0767 or Alvin_2565

16. (2E,6E)-farnesyl-diphosphate:isopentenyl-diphosphate cistransferase (adding 8 isopentenyl units), EC 2.5.1.31
   Farnesyl diphosphate + 8 Isopentenyl diphosphate <-> 8 diphosphate(3-) + Undecaprenyl diphosphate  (intracellular)
   Genes: Alvin_2048 or MetaCyc_GCJK_2091_MONOMER

17. trans,trans-Farnesyl-diphosphate:isopentenyl-diphosphate farnesyltranstransferase, EC 2.5.1.29
   Farnesyl diphosphate + Isopentenyl diphosphate <-> diphosphate(3-) + Geranylgeranyl diphosphate  (intracellular)
   Genes: Alvin_2565

18. (2E,6E)-farnesyl-diphosphate:isopentenyl-diphosphate farnesyltranstransferase (adding 5 isopentenyl units), EC 2.5.1.90
   Farnesyl diphosphate + 5 Isopentenyl diphosphate <-> 5 diphosphate(3-) + all-trans-Octaprenyl diphosphate  (intracellular)
   Genes: Alvin_2159

19. (2E,6E)-farnesyl-diphosphate:isopentenyl-diphosphate farnesyltranstransferase (adding 4 isopentenyl units), EC 2.5.1.30
   Farnesyl diphosphate + 4 Isopentenyl diphosphate <-> 4 diphosphate(3-) + all-trans-Heptaprenyl diphosphate  (intracellular)
   Genes: MetaCyc_GCJK_2202_MONOMER

Genes: Alvin_0063, Alvin_0437, MetaCyc_GCJK_447_MONOMER, Alvin_2050, MetaCyc_GCJK_2093_MONOMER, Alvin_0393, MetaCyc_GCJK_401_MONOMER, Alvin_2383, MetaCyc_GCJK_2434_MONOMER, Alvin_0394, MetaCyc_GCJK_402_MONOMER, Alvin_2007, MetaCyc_GCJK_2044_MONOMER, Alvin_1596, MetaCyc_GCJK_1621_MONOMER, Alvin_2544, MetaCyc_GCJK_2599_MONOMER, Alvin_0767, Alvin_2565, Alvin_2048, MetaCyc_GCJK_2091_MONOMER, Alvin_2646, MetaCyc_GCJK_2706_MONOMER, Alvin_2159, MetaCyc_GCJK_2202_MONOMER

Subsystem: Terpenoid backbone biosynthesis